One subsystem of iMM904TKs (JBEI/jqmm), a genome-scale metabolic model of Saccharomyces cerevisiae S288C: 44 reactions and 4 genes.

- 3-(4-Hydroxyphenyl)pyruvate [cytoplasm] + H+ [cytoplasm] ⇌ 3-(4-Hydroxyphenyl)pyruvate [peroxisome] + H+ [peroxisome]. 3-(4-hydroxyphenyl)pyruvate peroxisomal transport via proton symport, no gene assigned.
- 4-Hydroxy-2-oxoglutarate [cytoplasm] ⇌ 4-Hydroxy-2-oxoglutarate [peroxisome]. 4-hydroxy-2-oxoglutarate peroxisomal transport via diffusion, no gene assigned.
- O-Acetylcarnitine [peroxisome] → O-Acetylcarnitine [cytoplasm]. acetylcarnitine transport out of peroxisome, no gene assigned.
- Acetate [cytoplasm] ⇌ Acetate [peroxisome]. acetate transport, peroxisomal, no gene assigned.
- 2-Oxoglutarate [cytoplasm] ⇌ 2-Oxoglutarate [peroxisome]. AKG transporter, peroxisome, no gene assigned.
- L-Aspartate [cytoplasm] + L-Glutamate [peroxisome] ⇌ L-Glutamate [cytoplasm] + L-Aspartate [peroxisome]. aspartate-glutamate peroxisomal shuttle, no gene assigned.
- ATP [cytoplasm] + AMP [peroxisome] + H+ [peroxisome] → AMP [cytoplasm] + H+ [cytoplasm] + ATP [peroxisome]. AMP/ATP transporter, peroxisomal, encoded by ANT1 [YPR128C].
- ATP [cytoplasm] + ADP [peroxisome] + H+ [peroxisome] → ADP [cytoplasm] + H+ [cytoplasm] + ATP [peroxisome]. ADP/ATP transporter, peroxisomal, encoded by ANT1 [YPR128C].
- CO2 [cytoplasm] ⇌ CO2 [peroxisome]. CO2 peroxisomal transport, no gene assigned.
- L-Carnitine [cytoplasm] + O-Acetylcarnitine [peroxisome] → O-Acetylcarnitine [cytoplasm] + L-Carnitine [peroxisome]. carnitine-acetylcarnitine carrier, peroxisomal, no gene assigned.
- L-Carnitine [cytoplasm] → L-Carnitine [peroxisome]. carnitine transport into peroxsiome, no gene assigned.
- L-Cystathionine [cytoplasm] ⇌ L-Cystathionine [peroxisome]. cystathione peroxisomal transport, no gene assigned.
- L-erythro-4-Hydroxyglutamate [cytoplasm] ⇌ L-erythro-4-Hydroxyglutamate [peroxisome]. L-erythro-4-hydroxyglutamate peroxisomal transport via diffusion, no gene assigned.
- Decanoate (n-C10:0) [cytoplasm] → Decanoate (n-C10:0) [peroxisome]. fatty acid peroxisomal transport, no gene assigned.
- Dodecanoate (n-C12:0) [cytoplasm] → Dodecanoate (n-C12:0) [peroxisome]. fatty acid peroxisomal transport, no gene assigned.
- Tetradecanoyl-CoA (n-C14:0CoA) [cytoplasm] + ATP [peroxisome] + H2O [peroxisome] → ADP [peroxisome] + H+ [peroxisome] + Phosphate [peroxisome] + Tetradecanoyl-CoA (n-C14:0CoA) [peroxisome]. fatty acid peroxisomal transport via ABC system, encoded by PXA1 [YPL147W] and PXA2 [YKL188C].
- tetradecanoate (n-C14:0) [cytoplasm] → tetradecanoate (n-C14:0) [peroxisome]. fatty acid peroxisomal transport, no gene assigned.
- Tetradecenoyl-CoA (n-C14:1CoA) [cytoplasm] + ATP [peroxisome] + H2O [peroxisome] → ADP [peroxisome] + H+ [peroxisome] + Phosphate [peroxisome] + Tetradecenoyl-CoA (n-C14:1CoA) [peroxisome]. fatty acid peroxisomal transport via ABC system, encoded by PXA1 [YPL147W] and PXA2 [YKL188C].
- tetradecenoate (n-C14:1) [cytoplasm] → tetradecenoate (n-C14:1) [peroxisome]. fatty acid peroxisomal transport, no gene assigned.
- Palmitoyl-CoA (n-C16:0CoA) [cytoplasm] + ATP [peroxisome] + H2O [peroxisome] → ADP [peroxisome] + H+ [peroxisome] + Phosphate [peroxisome] + Palmitoyl-CoA (n-C16:0CoA) [peroxisome]. fatty acyl-CoA peroxisomal transport via ABC system, encoded by PXA1 [YPL147W] and PXA2 [YKL188C].
- Hexadecanoate (n-C16:0) [cytoplasm] → Hexadecanoate (n-C16:0) [peroxisome]. fatty acid peroxisomal transport, no gene assigned.
- Hexadecenoyl-CoA (n-C16:1CoA) [cytoplasm] + ATP [peroxisome] + H2O [peroxisome] → ADP [peroxisome] + H+ [peroxisome] + Hexadecenoyl-CoA (n-C16:1CoA) [peroxisome] + Phosphate [peroxisome]. fatty acyl-CoA peroxisomal transport via ABC system, encoded by PXA1 [YPL147W] and PXA2 [YKL188C].
- Hexadecenoate (n-C16:1) [cytoplasm] → Hexadecenoate (n-C16:1) [peroxisome]. fatty acid peroxisomal transport, no gene assigned.
- Stearoyl-CoA (n-C18:0CoA) [cytoplasm] + ATP [peroxisome] + H2O [peroxisome] → ADP [peroxisome] + H+ [peroxisome] + Phosphate [peroxisome] + Stearoyl-CoA (n-C18:0CoA) [peroxisome]. fatty acyl-CoA transport via ABC system, encoded by PXA1 [YPL147W] and PXA2 [YKL188C].
- Octadecenoyl-CoA (n-C18:1CoA) [cytoplasm] + ATP [peroxisome] + H2O [peroxisome] → ADP [peroxisome] + H+ [peroxisome] + Octadecenoyl-CoA (n-C18:1CoA) [peroxisome] + Phosphate [peroxisome]. fatty acyl-CoA peroxisomal transport via ABC system, encoded by PXA1 [YPL147W] and PXA2 [YKL188C].
- Octadecynoyl-CoA (n-C18:2CoA) [cytoplasm] + ATP [peroxisome] + H2O [peroxisome] → ADP [peroxisome] + H+ [peroxisome] + Octadecynoyl-CoA (n-C18:2CoA) [peroxisome] + Phosphate [peroxisome]. fatty acyl-CoA peroxisomal transport via ABC system, encoded by PXA1 [YPL147W] and PXA2 [YKL188C].
- tetracosanoate (n-C24:0) [cytoplasm] → tetracosanoate (n-C24:0) [peroxisome]. fatty acid peroxisomal transport, encoded by FAT1 [YBR041W].
- hexacosanoate (n-C26:0) [cytoplasm] → hexacosanoate (n-C26:0) [peroxisome]. fatty acid peroxisomal transport, encoded by FAT1 [YBR041W].
- octanoate (n-C8:0) [cytoplasm] → octanoate (n-C8:0) [peroxisome]. fatty acid peroxisomal transport, no gene assigned.
- Glyoxylate [cytoplasm] ⇌ Glyoxylate [peroxisome]. glyoxylate transport, peroxisomal, no gene assigned.
- H2O [cytoplasm] ⇌ H2O [peroxisome]. H2O transport, peroxisomal, no gene assigned.
- H+ [cytoplasm] + L-Homocysteine [cytoplasm] ⇌ H+ [peroxisome] + L-Homocysteine [peroxisome]. Homocysteine peroxisomal transport via proton symport, no gene assigned.
- Hexacosanoyl-CoA (n-C26:0CoA) [cytoplasm] ⇌ Hexacosanoyl-CoA (n-C26:0CoA) [peroxisome]. fatty acid intracellular transport, no gene assigned.
- Ammonium [cytoplasm] ⇌ Ammonium [peroxisome]. ammonia peroxisomal transport, no gene assigned.
- H+ [cytoplasm] + NMN [cytoplasm] ⇌ H+ [peroxisome] + NMN [peroxisome]. NMN peroxisomal transport via proton symport, no gene assigned.
- H+ [cytoplasm] + Phosphate [cytoplasm] ⇌ H+ [peroxisome] + Phosphate [peroxisome]. phosphate peroxisomal transport via proton symport, no gene assigned.
- H+ [cytoplasm] + Pyruvate [cytoplasm] ⇌ H+ [peroxisome] + Pyruvate [peroxisome]. pyruvate peroxisomal transport via proton symport, no gene assigned.
- Oxidized thioredoxin [cytoplasm] ⇌ Oxidized thioredoxin [peroxisome]. oxidized thioredoxin peroxisomal transport via diffusion, no gene assigned.
- Reduced thioredoxin [cytoplasm] ⇌ Reduced thioredoxin [peroxisome]. reduced thioredoxin peroxisomal transport via diffusion, no gene assigned.
- tetracosanoyl-CoA (n-C24:0CoA) [cytoplasm] ⇌ tetracosanoyl-CoA (n-C24:0CoA) [peroxisome]. fatty acid intracellular transport, no gene assigned.
- H+ [cytoplasm] + L-Tyrosine [cytoplasm] ⇌ H+ [peroxisome] + L-Tyrosine [peroxisome]. tyrosine peroxisomal transport via proton symport, no gene assigned.
- L-Malate [cytoplasm] + Citrate [peroxisome] ⇌ Citrate [cytoplasm] + L-Malate [peroxisome]. citrate/malate antiport into peroxisome, no gene assigned.
- Citrate [cytoplasm] + Isocitrate [peroxisome] ⇌ Isocitrate [cytoplasm] + Citrate [peroxisome]. citrate/isocitrate antiport into peroxisome, no gene assigned.
- Oxaloacetate [cytoplasm] + L-Malate [peroxisome] ⇌ L-Malate [cytoplasm] + Oxaloacetate [peroxisome]. malate/oxaloacetate shuttle, no gene assigned.

Subsystem: Transport, Peroxisomal